1946109.0 (lanl/friendlyNets), a genome-scale metabolic model of Bifidobacterium sp. UBA6881: subsystems with one or two reactions
The model file names no subsystems; reactions are grouped by the subsystem or pathway that their identifiers have in BiGG, VMH, KEGG or MetaCyc, so a group may be only a fragment of its pathway.

Benzoate degradation
1. (S)-3-Hydroxybutanoyl-CoA:NADP+ oxidoreductase (rxn01452_c0), EC 1.1.1.157
   NADP + (S)-3-Hydroxybutyryl-CoA ⇌ NADPH + Acetoacetyl-CoA + H+  (cytosol)
   Genes: WP_267451129.1 or WP_267451128.1
2. 4-Carboxymuconolactone carboxy-lyase (rxn02483_c0), EC 4.1.1.44
   4-Carboxymuconolactone + H+ → 3-oxoadipate-enol-lactone + CO2  (cytosol)
   Genes: WP_267451174.1 or WP_267451176.1

S-adenosyl-L-methionine cycle I
1. S-ribosylhomocysteine lyase (rxn05958_c0), EC 4.4.1.21
   S-Ribosylhomocysteine → Homocysteine + 4-5-dihydroxy-2-3-pentanedione  (cytosol)
   Genes: WP_029678668.1

(aminomethyl)phosphonate degradation
1. diphosphate phosphohydrolase (rxn00001_c0), EC 3.6.1.1
   H2O + PPi → 2 Phosphate + H+  (cytosol)
   Genes: WP_015022497.1

Tyrosine metabolism
1. rxn01203 (rxn01203_c0), EC 4.1.2.-
   2,4-Dihydroxyhept-2-enedioate → 4-Oxobutanoate + Pyruvate  (cytosol)
   Genes: WP_220237472.1
2. 4-fumarylacetoacetate fumarylhydrolase (rxn00993_c0), EC 3.7.1.2
   Acetoacetate + H+ + Fumarate ⇌ Fumarylacetoacetate + H2O  (cytosol)
   Genes: WP_220236422.1

Taurine and hypotaurine metabolism
1. ATP:acetate phosphotransferase (rxn00225_c0), EC 2.7.2.1, 2.7.2.15
   Acetate + ATP ⇌ ADP + Acetylphosphate  (cytosol)
   Genes: WP_267450164.1
2. acetyl-CoA:phosphate acetyltransferase (rxn00173_c0), EC 2.3.1.8
   Phosphate + Acetyl-CoA ⇌ CoA + Acetylphosphate  (cytosol)
   Genes: WP_267450165.1

2-deoxy-D-glucose 6-phosphate degradation
1. 2-deoxy-D-gluconate 3-dehydrogenase (rxn02842_c0), EC 1.1.1.125
   2-Deoxy-D-gluconate + NAD ⇌ 3-Dehydro-2-deoxy-D-gluconate + NADH + H+  (cytosol)
   Genes: WP_258561509.1

Inositol phosphate metabolism
1. 1D-myo-Inositol 1-phosphate phosphohydrolase (rxn00881_c0), EC 3.1.3.25
   Inositol 1-phosphate + H2O → L-Inositol + Phosphate  (cytosol)
   Genes: WP_267450066.1
2. 1D-myo-Inositol 4-phosphate phosphohydrolase (rxn00882_c0), EC 3.1.3.25
   Inositol 4-phosphate + H2O → Phosphate + L-Inositol  (cytosol)
   Genes: WP_267450066.1

Fatty Acid Degradation
1. (S)-3-Hydroxybutanoyl-CoA:NAD+ oxidoreductase (rxn01451_c0), EC 1.1.1.211, 1.1.1.35
   NAD + (S)-3-Hydroxybutyryl-CoA ⇌ NADH + H+ + Acetoacetyl-CoA  (cytosol)
   Genes: WP_267451129.1 or WP_267451128.1 or WP_267451141.1

sporopollenin precursors biosynthesis
1. lauroyl-CoA hydrolase (rxn08440_c0), EC 3.1.2.2
   Lauroyl-CoA + H2O → CoA + H+ + ddca  (cytosol)
   Genes: WP_267449982.1

L-lysine biosynthesis I
1. L-Aspartate-4-semialdehyde hydro-lyase (adding pyruvate and cyclizing) (rxn01644_c0), EC 4.2.1.52
   L-Aspartate4-semialdehyde + Pyruvate → Dihydrodipicolinate + 2 H2O + H+  (cytosol)
   Genes: WP_220236952.1

glycerol degradation I
1. glycerol transport in/out via diffusion reversible (rxn05581_c0)
   Glycerol [cytosol] ⇌ Glycerol [extracellular space]
   Genes: WP_220236426.1 or WP_267450969.1

Riboflavin metabolism
1. ATP:riboflavin 5'-phosphotransferase (rxn00392_c0), EC 2.7.1.26
   Riboflavin + ATP → FMN + ADP + H+  (cytosol)
   Genes: WP_267450847.1
2. ATP:FMN adenylyltransferase (rxn00122_c0), EC 2.7.7.2
   ATP + FMN → FAD + PPi  (cytosol)
   Genes: WP_267450847.1

1,3-propanediol biosynthesis (engineered)
1. D-glucose transport in via proton symport (rxn05573_c0)
   D-Glucose [extracellular space] + H+ [extracellular space] ⇌ D-Glucose [cytosol] + H+ [cytosol]
   Genes: WP_267450175.1

Lipoic acid metabolism
1. ATP:lipoate adenylyltransferase (rxn07584_c0), EC 2.7.7.63
   Lipoate + ATP → Lipoyl-AMP + PPi  (cytosol)
   Genes: WP_267450521.1
2. ATP:lipoate adenylyltransferase (rxn15699_c0), EC 2.7.7.63
   (R)-Lipoic acid + ATP → PPi + Lipoyl-AMP  (cytosol)
   Genes: WP_267450521.1

superoxide radicals degradation
1. Superoxide:superoxide oxidoreductase (rxn00206_c0), EC 1.15.1.1
   O2 + H2O2 → 2 O2- + 2 H+  (cytosol)
   Genes: WP_220236033.1

Aminoacyl-tRNA biosynthesis
1. L-Proline:tRNA(Pro) ligase (AMP-forming) (rxn06445_c0), EC 6.1.1.15
   tRNA(Pro) + ATP + L-Proline → L-Prolyl-tRNA(Pro) + PPi + AMP + 2 H+  (cytosol)
   Genes: WP_267449990.1

glycerol degradation V
1. Phosphoenolpyruvate:glycerone phosphotransferase (rxn00745_c0), EC 2.7.1.121
   Phosphoenolpyruvate + Glycerone ⇌ Pyruvate + Glycerone-phosphate  (cytosol)
   Genes: WP_220236432.1

Glutathione metabolism
1. L-cysteinylglycine dipeptidase (rxn00650_c0), EC 3.4.11.1, 3.4.11.2, 3.4.11.23
   H2O + Cys-Gly ⇌ Glycine + L-Cysteine  (cytosol)
   Genes: WP_267450485.1 or WP_267449994.1

heterolactic fermentation
1. rxn11040 (rxn11040_c0), EC 1.1.1.343, 1.1.1.44
   6-Phospho-D-gluconate + NAD → NADH + CO2 + D-Ribulose5-phosphate  (cytosol)
   Genes: WP_267450954.1 or WP_267451048.1

ATP biosynthesis
1. F(1)-ATPase (rxn08173_c0), EC 3.6.3.14, 7.1.2.2
   ADP [cytosol] + Phosphate [cytosol] + 4 H+ [extracellular space] ⇌ H2O [cytosol] + ATP [cytosol] + 3 H+ [cytosol]
   Genes: WP_220236368.1 or WP_220236369.1 or WP_015022486.1 or (WP_267450694.1 and WP_220236364.1 and WP_220236365.1 and WP_267450695.1 and WP_220236366.1)

D-Alanine metabolism
1. alanine racemase (rxn00283_c0), EC 5.1.1.1
   L-Alanine ⇌ D-Alanine  (cytosol)
   Genes: WP_267450008.1 or WP_267450376.1
2. D-AlanineD-Alanine ligase (ADP-forming) (rxn00851_c0), EC 6.3.2.4
   ATP + 2 D-Alanine → ADP + Phosphate + H+ + Ala-Ala  (cytosol)
   Genes: WP_267451163.1 or WP_267451092.1 or WP_267451051.1

Thiamine metabolism
1. ATP:thiamine diphosphotransferase (rxn00440_c0), EC 2.7.6.2
   Thiamin + ATP → TPP + AMP + H+  (cytosol)
   Genes: WP_267450369.1
2. 1-Deoxy-D-xylulose-5-phosphate pyruvate-lyase (carboxylating) (rxn03909_c0), EC 2.2.1.7
   Pyruvate + H+ + Glyceraldehyde3-phosphate → CO2 + 1-deoxy-D-xylulose5-phosphate  (cytosol)
   Genes: WP_267450024.1

Butanoate metabolism
1. Acetoacetate:CoA ligase (AMP-forming) (rxn00988_c0), EC 6.2.1.16
   ATP + CoA + Acetoacetate → PPi + AMP + H+ + Acetoacetyl-CoA  (cytosol)
   Genes: WP_267457939.1 or WP_267450574.1 or WP_220237272.1
2. (R,R)-Butane-2,3-diol:NAD+ oxidoreductase (rxn39373_c0), EC 1.1.1.4
   BDOH + NAD ⇌ (-)-acetoin + NADH + H+  (cytosol)
   Genes: WP_220236953.1 or WP_267449983.1

superpathway of methylglyoxal degradation
1. D-lactate dehydrogenase (rxn08783_c0), EC 1.1.-.-, 1.1.2.4, 1.1.5.-
   D-Lactate + Ubiquinone-8 → Pyruvate + Ubiquinol-8  (cytosol)
   Genes: WP_267450179.1

aerobic respiration I (cytochrome c)
1. dihydronicotinamide adenine dinucleotide-coenzyme Q reductase (rxn08975_c0), EC 1.6.5.2, 1.6.5.3, 1.6.5.9
   NADH + H+ + Ubiquinone-8 → NAD + Ubiquinol-8  (cytosol)
   Genes: WP_267444704.1
2. fumarate reductase complex (i.e. FRD, involved in anaerobic respiration, repressed in aerobic respiration) (rxn09272_c0), EC 1.3.5.1, 1.3.99.1
   Succinate + Ubiquinone-8 ⇌ Fumarate + Ubiquinol-8  (cytosol)
   Genes: WP_267450558.1 or WP_267450116.1

Biosynthesis of unsaturated fatty acids
1. Stearoyl-CoA hydrolase (rxn08444_c0), EC 3.1.2.2
   strcoa + H2O → CoA + H+ + ocdca  (cytosol)
   Genes: WP_267449982.1

ophiobolin F biosynthesis
1. geranylgeranyl-diphosphate:isopentenyl-diphosphate transtransferase (rxn05287_c0), EC 2.5.1.81
   Isopentenyldiphosphate + Geranylgeranyl diphosphate → pendp + PPi + H+  (cytosol)
   Genes: WP_267451013.1

enterobacterial common antigen biosynthesis
1. UDP-N-acetyl-D-glucosamine:undecaprenyl-phosphate N-acetyl-D-glucosamine phosphotransferase (rxn08040_c0), EC 2.7.8.33
   UDP-N-acetylglucosamine + Undecaprenylphosphate ⇌ Undecaprenyl diphospho N-acetyl-glucosamine + UMP  (cytosol)
   Genes: WP_267449985.1

Fatty acid elongation
1. (S)-Hydroxyhexanoyl-CoA:NAD+ oxidoreductase (rxn03249_c0), EC 1.1.1.211, 1.1.1.35
   (S)-Hydroxyhexanoyl-CoA + NAD ⇌ 3-Oxohexanoyl-CoA + NADH + H+  (cytosol)
   Genes: WP_267451129.1 or WP_267451128.1 or WP_267451141.1
2. Palmitoyl-CoA hydrolase (rxn00943_c0), EC 3.1.2.2, 3.1.2.22
   H2O + Palmitoyl-CoA → CoA + H+ + Palmitate  (cytosol)
   Genes: WP_267449982.1

long-chain fatty acid activation
1. acyl-coenzyme A ligase (rxn09449_c0), EC 6.2.1.3
   ATP + CoA + ocdca → PPi + AMP + H+ + strcoa  (cytosol)
   Genes: WP_267457939.1 or WP_267450574.1 or WP_220237272.1
2. acyl-coenzyme A ligase (rxn05736_c0), EC 6.2.1.3
   ATP + CoA + Myristic acid → PPi + AMP + H+ + Myristoyl-CoA  (cytosol)
   Genes: WP_267457939.1 or WP_267450574.1 or WP_220237272.1

trehalose biosynthesis I
1. UDPglucose:D-glucose-6-phosphate 1-alpha-D-glucosyltransferase (rxn00605_c0), EC 2.4.1.15
   UDP-glucose + D-glucose-6-phosphate ⇌ UDP + Trehalose 6-phosphate  (cytosol)
   Genes: WP_220236662.1

Aminobenzoate degradation
1. 4-Nitrophenyl phosphate phosphohydrolase (rxn02166_c0), EC 3.1.3.1, 3.1.3.2, 3.1.3.41
   4-Nitrophenyl phosphate + H2O → PNP + Phosphate  (cytosol)
   Genes: WP_267450106.1

superpathway of purine nucleotides de novo biosynthesis II
1. glycinamide ribonucleotide transformylase (rxn04783_c0), EC 2.1.2.-
   ATP + Formate + GAR → ADP + Phosphate + H+ + N-Formyl-GAR  (cytosol)
   Genes: WP_267450552.1

pentose phosphate pathway (oxidative branch) I
1. D-glucose-6-phosphate:NADP+ 1-oxidoreductase (rxn00604_c0), EC 1.1.1.363, 1.1.1.49
   NADP + D-glucose-6-phosphate ⇌ NADPH + H+ + 6-phospho-D-glucono-1-5-lactone  (cytosol)
   Genes: WP_258561583.1

pyruvate fermentation to acetate and lactate I
1. pyruvate:NAD+ 2-oxidoreductase (CoA-acetylating) (rxn00154_c0), EC 1.2.1.-, 1.2.1.M10, 1.2.4.1
   NAD + CoA + Pyruvate → NADH + CO2 + Acetyl-CoA  (cytosol)
   Genes: WP_267450089.1

methylerythritol phosphate pathway I
1. rxn43581_c0, EC 1.17.7.3
   Oxidized-flavodoxins + H2O + 1-Hydroxy-2-methyl-2-butenyl 4-diphosphate ⇌ Reduced-flavodoxins + 2 H+ + 2-C-methyl-D-erythritol2-4-cyclodiphosphate  (cytosol)
   Genes: WP_267450594.1

glycogen degradation I
1. maltodextrin phosphorylase (rxn26127_c0), EC 2.4.1.1
   Phosphate + Maltotetraose → Glucose-1-phosphate + Amylotriose  (cytosol)
   Genes: WP_267450896.1

Nitrogen metabolism
1. carbamate hydro-lyase (rxn05064_c0), EC 3.5.1.110, 4.2.1.104
   Carbamate + 2 H+ → CO2 + NH3  (cytosol)
2. ammonia:ferricytochrome-c oxidoreductase (rxn03978_c0), EC 1.7.2.2
   6 Cytochrome c2+ + 8 H+ + Nitrite → 6 Cytochrome c3+ + 2 H2O + NH3  (cytosol)

Lysine degradation
1. 6-Amino-2-oxohexanoate cyclation (rxn02916_c0)
   2-Oxo-6-aminocaproate → delta1-Piperideine-2-carboxylate + H2O + H+  (cytosol)

Tryptophan metabolism
1. rxn02989 (rxn02989_c0)
   2-Amino-3-carboxymuconate semialdehyde → Quinolinate + H2O  (cytosol)

L-lysine degradation VII
1. RXN-8243 (rxn24718_c0)
   H2O2 + 2-Oxo-6-aminocaproate → 5-Aminopentanoate + H2O + CO2  (cytosol)

poly(ribitol phosphate) wall teichoic acid biosynthesis I (B. subtilis)
1. UDP-N-acetyl-D-mannosamine:N-acetyl-beta-D-glucosaminyldiphosphoundecaprenol beta-1,4-N-acetylmannosaminyltransferase (rxn03852_c0), EC 2.4.1.187
   UDP-N-acetyl-D-mannosamine + Undecaprenyl diphospho N-acetyl-glucosamine → N-Acetyl-beta-D-mannosaminyl-1,4-N-acetyl-D- glucosaminyldiphosphoundecaprenol + UDP  (cytosol)

rubber biosynthesis
1. Farnesyl diphosphate:Isopentenyl diphosphate farnesyl cistransferase (rxn03843_c0), EC 2.5.1.-
   Isopentenyldiphosphate + Farnesyldiphosphate → trans,trans,cis-Geranylgeranyl diphosphate + PPi + H+  (cytosol)

pyridoxal 5'-phosphate biosynthesis II
1. pyridoxal 5'-phosphate synthase (glutamine hydrolyzing) (rxn21635_c0), EC 4.3.3.6
   L-Glutamine + ribose-5-phosphate + Glyceraldehyde3-phosphate → 3 H2O + Phosphate + Pyridoxal phosphate + L-Glutamate + H+  (cytosol)

L-histidine degradation V
1. rxn45106_c0, EC 2.6.1.58
   Pyruvate + L-Histidine → L-Alanine  (cytosol)

mixed acid fermentation
1. phosphate:oxaloacetate carboxy-lyase (phosphorylating) (rxn20508_c0), EC 4.1.1.31
   Phosphate + Oxaloacetate → Phosphoenolpyruvate + H2CO3  (cytosol)

L-methionine biosynthesis I
1. rxn41492_c0
   Dehydroalanine → 2-iminiopropanoate  (cytosol)
2. rxn44493_c0
   H2O + 2-iminiopropanoate → NH3 + Pyruvate  (cytosol)

L-cysteine degradation II
1. rxn47875_c0
   L-Cysteine → H+ + H2S + Dehydroalanine  (cytosol)

sulfide oxidation III (persulfide dioxygenase)
1. S-sulfanylglutathione:oxygen oxidoreductase (rxn41399_c0)
   S-Sulfanylglutathione + O2 → (2S)-2-azaniumyl-5-{[(2R)-1-[(carboxylatomethyl)amino]-1-oxo-3-(sulfinatosulfanyl)propan-2-yl]amino}-5-oxopentanoate + H+  (cytosol)
2. rxn41401_c0
   H2O + (2S)-2-azaniumyl-5-{[(2R)-1-[(carboxylatomethyl)amino]-1-oxo-3-(sulfinatosulfanyl)propan-2-yl]amino}-5-oxopentanoate → GSH + Sulfite  (cytosol)

sulfur oxidation II (Fe+3-dependent)
1. R08677 (rxn15776_c0), EC 1.13.11.18
   GSH + S → S-Sulfanylglutathione  (cytosol)